One subsystem of AGORA2 Enterococcus faecium HM1072, a genome-scale metabolic model of Enterococcus faecium HM1072, version 2.01: 18 reactions and 21 genes.

1. acetaldehyde dehydrogenase (acetylating), EC 1.2.1.10
   Acetaldehyde + CoA + NAD+ ⇌ Acetyl-CoA + H+ + NADH  (cytosol)
   Genes: SSM_RS05030

2. Acetyl-CoA:carbon-dioxide ligase (ADP-forming), EC 6.4.1.2
   Acetyl-CoA + Carboxybiotin-carboxyl-carrier protein → Holocarboxylase (biotin covalent bound to Lys residue of apoC) + Malonyl-CoA  (cytosol)
   Genes: SSM_RS10995 and SSM_RS10990

3. Pyruvate-flavodoxin oxidoreductase (EC 1.2.7.-), EC 1.2.7.1
   Acetyl-CoA + CO2 + Reduced ferredoxin ⇌ CoA + Oxidized ferredoxin + H+ + Pyruvate  (cytosol)
   Genes: SSM_RS16665

4. D-Lactate Dehydrogenase, EC 1.1.1.28
   D-lactate + NAD+ ⇌ H+ + NADH + Pyruvate  (cytosol)
   Genes: SSM_RS07935 or SSM_RS14305

5. pyruvate formate lyase, EC 2.3.1.54
   CoA + Pyruvate → Acetyl-CoA + Formate  (cytosol)
   Genes: SSM_RS14150 or (SSM_RS17075 or SSM_RS14155)

6. phosphotransacetylase, EC 2.3.1.8
   Acetyl-CoA + phosphate ⇌ Acetyl phosphate + CoA  (cytosol)
   Genes: SSM_RS12445

7. acetate kinase, EC 2.7.2.1
   Acetate + ATP ⇌ Acetyl phosphate + ADP  (cytosol)
   Genes: SSM_RS06395

8. pyruvate oxidase, EC 1.2.3.3
   H+ + O2 + phosphate + Pyruvate → Acetyl phosphate + CO2 + Hydrogen peroxide  (cytosol)
   Genes: SSM_RS04140

9. alcohol dehydrogenase (glycerol), EC 1.1.1.1
   D-Glyceraldehyde + H+ + NADH ⇌ Glycerol + NAD+  (cytosol)
   Genes: SSM_RS05030 or SSM_RS19350

10. Dihydroxyacetone phosphotransferase, EC 2.7.1.121
   glycerone + Phosphoenolpyruvate → Dihydroxyacetone phosphate + Pyruvate  (cytosol)
   Genes: SSM_RS05745 or SSM_RS05745 or SSM_RS05735 or SSM_RS05740

11. Methylglyoxal Synthase, EC 4.2.3.3
   Dihydroxyacetone phosphate → methylglyoxal + phosphate  (cytosol)
   Genes: SSM_RS07645

12. Lactoylglutathione Lyase, EC 4.4.1.5
   Reduced glutathione + methylglyoxal → (R)-S-lactoylglutathionate(1-)  (cytosol)
   Genes: SSM_RS11985

13. Hydroxyacylglutathione Hydrolase, EC 3.1.2.6
   H2O + (R)-S-lactoylglutathionate(1-) → Reduced glutathione + H+ + D-lactate  (cytosol)
   Genes: SSM_RS14660

14. D-Lactate dehydrogenase irreversible, EC 1.1.2.4, 1.1.2.5
   2 Ferricytochrome c + D-lactate → 2 Ferrocytochrome C + 2 H+ + Pyruvate  (cytosol)
   Genes: SSM_RS07935 or SSM_RS14305

15. D-lactate dehydrogenase, EC 1.1.2.4
   D-lactate + Ubiquinone-8 → Pyruvate + Ubiquinol-8  (cytosol)
   Genes: SSM_RS07935 or SSM_RS14305

16. L-Lactate dehydrogenase, irreversible
   2 Ferricytochrome c + L-lactate → 2 Ferrocytochrome C + 2 H+ + Pyruvate  (cytosol)
   Genes: SSM_RS08985 or SSM_RS15235

17. L-Lactate dehydrogenase (ubiquinone), EC 1.1.2.3
   L-lactate + Ubiquinone-8 → Pyruvate + Ubiquinol-8  (cytosol)
   Genes: SSM_RS15235 or SSM_RS08985

18. L-Lactate dehydrogenase (menaquinone), EC 1.1.2.3
   L-lactate + Menaquinone 8 → Menaquinol 8 + Pyruvate  (cytosol)
   Genes: SSM_RS08985 or SSM_RS15235

Subsystem: Pyruvate metabolism